Path2Models BMID000000142294: Nitrogen metabolism
Organism: Methanolobus psychrophilus R15
7 reactions and 11 genes.
The model assigns no subsystems; reactions are grouped by the KEGG pathway of their KEGG reaction, so a group may be only a fragment of its pathway. Arrows are two-way because the pipeline did not curate directions.

1. L-Glutamate:ammonia ligase (ADP-forming) (MNXR32767_i), EC 6.3.1.2
   H(+) + L-glutamine zwitterion + ADP + phosphate <-> NH4(+) + ATP + L-glutamate  (intracellular)
   Genes: Mpsy_1369 or Mpsy_1375

2. L-Glutamate:NADP+ oxidoreductase (transaminating) (MNXR31609_i), EC 1.4.1.13
   H(+) + 2-oxoglutarate + L-glutamine zwitterion + NADPH <-> NADP(+) + 2 L-glutamate  (intracellular)
   Genes: Mpsy_2379 or Mpsy_0945 or Mpsy_1624 or Mpsy_2918 or Mpsy_0671

3. L-glutamate:NAD+ oxidoreductase (transaminating) (MNXR31608_i), EC 1.4.1.14
   H(+) + NADH(2-) + 2-oxoglutarate + L-glutamine zwitterion <-> NAD(+) + 2 L-glutamate  (intracellular)
   Genes: Mpsy_2379 or Mpsy_0945 or Mpsy_1624 or Mpsy_2918 or Mpsy_0671

4. L-glutamate:NAD+ oxidoreductase (deaminating) (MNXR32818_i), EC 1.4.1.2, 1.4.1.3, 1.4.1.4
   H2O + NAD(+) + L-glutamate <-> H(+) + NADH(2-) + NH4(+) + 2-oxoglutarate  (intracellular)
   Genes: Mpsy_0945 or Mpsy_1624 or Mpsy_2379 or Mpsy_2918

5. L-Glutamate:NADP+ oxidoreductase (deaminating) (MNXR33333_i), EC 1.4.1.13, 1.4.1.2, 1.4.1.3, 1.4.1.4
   H2O + NADP(+) + L-glutamate <-> H(+) + NH4(+) + 2-oxoglutarate + NADPH  (intracellular)
   Genes: Mpsy_0945 or Mpsy_1624 or Mpsy_2379 or Mpsy_2918

6. reduced ferredoxin:dinitrogen oxidoreductase (ATP-hydrolysing) (MNXR56267_i), EC 1.18.6.1
   8 H(+) + 8 reduced ferredoxin + 16 H2O + 16 ATP + dinitrogen <-> 2 NH4(+) + 8 oxidized ferredoxin + 16 ADP + 16 phosphate + H2  (intracellular)
   Genes: Mpsy_0958 or Mpsy_1341 or Mpsy_1344 or Mpsy_1345

7. Reduced flavodoxin:dinitrogen oxidoreductase (ATP-hydrolysing) (MNXR59798_i), EC 1.19.6.1
   H2O + ATP + 6 a reduced flavodoxin + dinitrogen <-> 2 NH4(+) + 6 an oxidized flavodoxin + ADP + phosphate  (intracellular)
   Genes: Mpsy_0958 or Mpsy_1341 or Mpsy_1344 or Mpsy_1345